SRR9220187.asm1 (Gibbons-Lab/2021_microbiome_course_data): Threonine and Lysine Metabolism
Organism: an organism or community that the file does not name
15 reactions and 19 genes.
The model file names no subsystems; reactions are grouped by the subsystem or pathway that their identifiers have in BiGG, VMH, KEGG or MetaCyc, so a group may be only a fragment of its pathway.

1. Aminopropanol dehydrogenase reversible, EC 1.1.1.75, 2.3.1.37
   Aminoacetone + H+ + Nicotinamide adenine dinucleotide - reduced ⇌ 1-Aminopropan-2-ol + Nicotinamide adenine dinucleotide  (cytosol)
   Genes: k141_164_12

2. Aspartate kinase, EC 2.7.2.4
   L-Aspartate + ATP ⇌ 4-Phospho-L-aspartate + ADP  (cytosol)
   Genes: k141_157_5 or k141_23_72 or k141_77_13

3. Aspartate-semialdehyde dehydrogenase, EC 1.2.1.11
   L-Aspartate 4-semialdehyde + Nicotinamide adenine dinucleotide phosphate + Phosphate ⇌ 4-Phospho-L-aspartate + H+ + Nicotinamide adenine dinucleotide phosphate - reduced  (cytosol)
   Genes: k141_77_12

4. L-allo-threonine dehydrogenase, EC 1.1.1.381
   L-Allo-threonine + Nicotinamide adenine dinucleotide phosphate ⇌ L-2-Amino-3-oxobutanoate + H+ + Nicotinamide adenine dinucleotide phosphate - reduced  (cytosol)
   Genes: k141_144_66 or k141_155_8

5. Homoserine dehydrogenase (NADPH), EC 1.1.1.3
   L-Homoserine + Nicotinamide adenine dinucleotide phosphate ⇌ L-Aspartate 4-semialdehyde + H+ + Nicotinamide adenine dinucleotide phosphate - reduced  (cytosol)
   Genes: k141_23_72 or k141_77_13

6. Dihydrodipicolinate synthase
   L-Aspartate 4-semialdehyde + Pyruvate → 2,3-Dihydrodipicolinate + 2 H2O + H+  (cytosol)
   Genes: k141_77_9

7. Dihydrodipicolinate reductase (NADPH), EC 1.3.1.26
   2,3-Dihydrodipicolinate + H+ + Nicotinamide adenine dinucleotide phosphate - reduced → Nicotinamide adenine dinucleotide phosphate + 2,3,4,5-Tetrahydrodipicolinate  (cytosol)
   Genes: k141_77_10

8. Tetrahydrodipicolinate succinylase, EC 2.3.1.117
   H2O + Succinyl-CoA + 2,3,4,5-Tetrahydrodipicolinate → Coenzyme A + N-Succinyl-2-L-amino-6-oxoheptanedioate  (cytosol)
   Genes: k141_77_11

9. Succinyldiaminopimelate transaminase, EC 2.6.1.17
   2-Oxoglutarate + N-Succinyl-LL-2,6-diaminoheptanedioate ⇌ L-Glutamate + N-Succinyl-2-L-amino-6-oxoheptanedioate  (cytosol)
   Genes: k141_3_29 or k141_77_15

10. Homoserine kinase, EC 2.7.1.39
   ATP + L-Homoserine → ADP + H+ + O-Phospho-L-homoserine  (cytosol)
   Genes: k141_34_15

11. Succinyl-diaminopimelate desuccinylase, EC 3.5.1.18
   H2O + N-Succinyl-LL-2,6-diaminoheptanedioate → LL-2,6-Diaminoheptanedioate + Succinate  (cytosol)
   Genes: k141_102_41 or k141_25_10 or k141_95_30

12. Diaminopimelate epimerase, EC 5.1.1.7
   LL-2,6-Diaminoheptanedioate ⇌ Meso-2,6-Diaminoheptanedioate  (cytosol)
   Genes: k141_77_8

13. Diaminopimelate decarboxylase, EC 4.1.1.20
   Meso-2,6-Diaminoheptanedioate + H+ → CO2 + L-Lysine  (cytosol)
   Genes: k141_77_7

14. Threonine aldolase, EC 4.1.2.48, 4.1.2.5
   L-Threonine → Acetaldehyde + Glycine  (cytosol)
   Genes: k141_140_19

15. L-allo-Threonine Aldolase
   L-Allo-threonine → Acetaldehyde + Glycine  (cytosol)
   Genes: k141_140_19